# Styrene degradation - Lactococcus lactis subsp. cremoris UC509.9
KEGG pathway lli00643
Organism: Lactococcus lactis subsp. cremoris UC509.9 (Prokaryotes > Bacteria > Bacilli > Lactococcus)
Genes are placed on KEGG's reference pathway by orthology. The organism may not use every step.
Class: Metabolism > Xenobiotics biodegradation and metabolism

## Reactions
- Acrylamide => Acrylic acid. Acrylic acid + Ammonia <=> Acrylamide + H2O (R05551, EC 3.5.1.4). Catalysed by amidase: uc509_0159.
- 2-Phenylacetamide => Phenylacetic acid. 2-Phenylacetamide + H2O <=> Phenylacetic acid + Ammonia (R02540, EC 3.5.1.4). Catalysed by amidase: uc509_0159.
